Arginine and proline metabolism in Furfurilactobacillus rossiae DSM 15814
Subsystem of Lactobacillus rossiae DSM 15814 (Tjmoutinho/Lactobacillus), a genome-scale metabolic model of Furfurilactobacillus rossiae DSM 15814. It holds 17 reactions and 17 genes.
The model file names no subsystems; reactions are grouped by the subsystem or pathway that their identifiers have in BiGG, VMH, KEGG or MetaCyc, so a group may be only a fragment of its pathway.

1. Creatinine iminohydrolase (rxn02090_c), EC 3.5.4.1, 3.5.4.21
   H2O + H+ + Creatinine ⇌ NH3 + N-Methylhydantoin  (cytosol)
   Genes: 1114972_._5_._peg_._1503

2. 1-Pyrroline-4-hydroxy-2-carboxylate aminohydrolase (decyclizing) (rxn01635_c), EC 3.5.4.22
   NH3 + 2,5-Dioxopentanoate → H2O + H+ + 1-Pyrroline-4-hydroxy-2-carboxylate  (cytosol)
   Genes: 1114972_._5_._peg_._1505

3. L-glutamate 5-semialdehyde dehydratase (spontaneous) (rxn02374_c)
   L-Glutamate5-semialdehyde → H2O + H+ + 1-Pyrroline-5-carboxylate  (cytosol)

4. L-Proline:NADP+ 5-oxidoreductase (rxn00931_c), EC 1.5.1.2
   NADP + L-Proline ⇌ NADPH + 2 H+ + 1-Pyrroline-5-carboxylate  (cytosol)
   Genes: 1114972_._5_._peg_._524

5. L-Proline:NAD+ 5-oxidoreductase (rxn00929_c), EC 1.5.1.2
   NAD + L-Proline ⇌ NADH + 2 H+ + 1-Pyrroline-5-carboxylate  (cytosol)
   Genes: 1114972_._5_._peg_._524

6. gamma-glutamyl-gamma aminobutyric acid dehydrogenase (rxn05127_c), EC 1.2.1.-
   H2O + NADP + gamma-glutamyl-gamma-butyraldehyde → NADPH + 2 H+ + gamma-Glutamyl-GABA  (cytosol)
   Genes: 1114972_._5_._peg_._1603

7. L-Arginine iminohydrolase (rxn00395_c), EC 3.5.3.6
   H2O + L-Arginine → NH3 + Citrulline  (cytosol)
   Genes: 1114972_._5_._peg_._1326 or 1114972_._5_._peg_._1326

8. carbamoyl-phosphate:N2-acetyl-L-ornithine carbamoyltransferase (rxn05012_c), EC 2.1.3.9
   Carbamoylphosphate + N-Acetylornithine → Phosphate + H+ + N-Acetyl-L-citrulline  (cytosol)
   Genes: 1114972_._5_._peg_._1572 or 1114972_._5_._peg_._2070

9. 4-aminobutanal:NAD+ 1-oxidoreductase (rxn01851_c), EC 1.2.1.-, 1.2.1.19, 1.2.1.3
   H2O + NAD + 4-Aminobutanal → NADH + 2 H+ + GABA  (cytosol)
   Genes: 1114972_._5_._peg_._1603 or 1114972_._5_._peg_._1633

10. 4-Guanidinobutanoate amidinohydrolase (rxn01462_c), EC 3.5.3.7
   H2O + 4-Guanidinobutanoate ⇌ Urea + GABA  (cytosol)
   Genes: 1114972_._5_._peg_._1216

11. L-Arginine:4-aminobutanoate amidinotransferase (rxn01461_c), EC 2.1.4.1
   L-Arginine + GABA ⇌ Ornithine + 4-Guanidinobutanoate  (cytosol)
   Genes: 1114972_._5_._peg_._1221

12. L-ornithine carboxy-lyase (putrescine-forming) (rxn00470_c), EC 4.1.1.17
   Ornithine + H+ → CO2 + Putrescine  (cytosol)
   Genes: (1114972_._5_._peg_._488 or 1114972_._5_._peg_._496) or 1114972_._5_._peg_._1597

13. L-ornithine ammonia-lyase (cyclizing; L-proline-forming) (rxn00471_c), EC 4.3.1.12
   Ornithine → NH3 + L-Proline  (cytosol)
   Genes: 1114972_._5_._peg_._2575

14. Carbamoyl-phosphate:L-ornithine carbamoyltransferase (rxn01019_c), EC 2.1.3.3
   Ornithine + Carbamoylphosphate → Phosphate + H+ + Citrulline  (cytosol)
   Genes: 1114972_._5_._peg_._1327

15. rxn05126 (rxn05126_c), EC 1.2.1.-
   H2O + NAD + gamma-glutamyl-gamma-butyraldehyde → NADH + 2 H+ + gamma-Glutamyl-GABA  (cytosol)
   Genes: 1114972_._5_._peg_._1603

16. N2-succinyl-L-arginine iminohydrolase (decarboxylating) (rxn02927_c), EC 2.6.1.69, 3.5.3.23
   2 H2O + 2 H+ + N2-Succinyl-L-arginine → CO2 + 2 NH3 + N2-Succinyl-L-ornithine  (cytosol)
   Genes: 1114972_._5_._peg_._1326

17. Agmatine iminohydrolase (rxn01029_c), EC 3.5.3.12
   H2O + Agmatine → NH3 + N-Carbamoylputrescine  (cytosol)
   Genes: 1114972_._5_._peg_._513 or 1114972_._5_._peg_._515

Genes: 1114972_._5_._peg_._1503, 1114972_._5_._peg_._488, 1114972_._5_._peg_._496, 1114972_._5_._peg_._1597, 1114972_._5_._peg_._1505, 1114972_._5_._peg_._1603, 1114972_._5_._peg_._1326, 1114972_._5_._peg_._2575, 1114972_._5_._peg_._1216, 1114972_._5_._peg_._524, 1114972_._5_._peg_._1572, 1114972_._5_._peg_._2070, 1114972_._5_._peg_._1221, 1114972_._5_._peg_._1633, 1114972_._5_._peg_._513, 1114972_._5_._peg_._515, 1114972_._5_._peg_._1327